Serratia_liquefaciens_S45_bc45_testmultiplegenomes (TheMEMOLab/SalmonMicrobialGenomeAtlas_SMGA): Tyrosine metabolism
Organism: Serratia liquefaciens
9 reactions and 9 genes.
The model file names no subsystems; reactions are grouped by the subsystem or pathway that their identifiers have in BiGG, VMH, KEGG or MetaCyc, so a group may be only a fragment of its pathway.

1. L tyrosine carboxy lyase tyramine forming, EC 4.1.1.25, 4.1.1.28
   H+ + L-Tyrosine → CO2 + Tyramine  (cytosol)
   Genes: Serratia_liquefaciens_S45_bc45__testmultiplegenomes.RAST.CDS.3963

2. 4 fumarylacetoacetate fumarylhydrolase, EC 3.7.1.2
   H+ + Fumarate + Acetoacetate ⇌ H2O + 4 Fumarylacetoacetate  (cytosol)
   Genes: Serratia_liquefaciens_S45_bc45__testmultiplegenomes.RAST.CDS.4632

3. R01647, EC 4.1.2.-
   2,4-Dihydroxyhept-2-enedioate → Pyruvate + Succinic semialdehyde  (cytosol)
   Genes: Serratia_liquefaciens_S45_bc45__testmultiplegenomes.RAST.CDS.1299 or Serratia_liquefaciens_S45_bc45__testmultiplegenomes.RAST.CDS.4550

4. 3 4 Dihydroxy L phenylalanine carboxy lyase, EC 4.1.1.25, 4.1.1.28
   H+ + 3,4-Dihydroxy-L-phenylalanine → CO2 + Dopamine  (cytosol)
   Genes: Serratia_liquefaciens_S45_bc45__testmultiplegenomes.RAST.CDS.3963

5. R04132, EC 4.2.1.-
   2,4-Dihydroxyhept-2-enedioate → H2O + 2-Oxohept-3-ene-1,7-dioate  (cytosol)
   Genes: Serratia_liquefaciens_S45_bc45__testmultiplegenomes.RAST.CDS.1300

6. 5 carboxymethyl 2 hydroxymuconic semialdehyde NAD plus oxidoreductase, EC 1.1.1.312, 1.2.1.45, 1.2.1.60
   H2O + NAD+ + 2-Hydroxy-5-carboxymethylmuconate-Semialdehyde → 2 H+ + NADH + 5cm2hmu  (cytosol)
   Genes: Serratia_liquefaciens_S45_bc45__testmultiplegenomes.RAST.CDS.1303

7. 5 Carboxymethyl 2 hydroxymuconate delta2 delta4 2 oxo delta3 isomerase, EC 5.3.3.10
   5cm2hmu ⇌ 5c2o3ed  (cytosol)
   Genes: Serratia_liquefaciens_S45_bc45__testmultiplegenomes.RAST.CDS.1301

8. 5 oxopent 3 ene 1 2 5 tricarboxylate carboxy lyase, EC 4.1.1.68
   H+ + 5c2o3ed → CO2 + 2-Hydroxyhepta-2-4-dienedioate  (cytosol)
   Genes: Serratia_liquefaciens_S45_bc45__testmultiplegenomes.RAST.CDS.1304 or Serratia_liquefaciens_S45_bc45__testmultiplegenomes.RAST.CDS.1305

9. R04134, EC 5.3.2.M1, 5.3.3.-
   2-Hydroxyhepta-2-4-dienedioate → 2-Oxohept-3-ene-1,7-dioate  (cytosol)
   Genes: Serratia_liquefaciens_S45_bc45__testmultiplegenomes.RAST.CDS.1304

Genes: Serratia_liquefaciens_S45_bc45__testmultiplegenomes.RAST.CDS.3963, Serratia_liquefaciens_S45_bc45__testmultiplegenomes.RAST.CDS.4632, Serratia_liquefaciens_S45_bc45__testmultiplegenomes.RAST.CDS.1299, Serratia_liquefaciens_S45_bc45__testmultiplegenomes.RAST.CDS.4550, Serratia_liquefaciens_S45_bc45__testmultiplegenomes.RAST.CDS.1300, Serratia_liquefaciens_S45_bc45__testmultiplegenomes.RAST.CDS.1304, Serratia_liquefaciens_S45_bc45__testmultiplegenomes.RAST.CDS.1301, Serratia_liquefaciens_S45_bc45__testmultiplegenomes.RAST.CDS.1305, Serratia_liquefaciens_S45_bc45__testmultiplegenomes.RAST.CDS.1303